One subsystem of AGORA2 Enterococcus faecalis TX0027, a genome-scale metabolic model of Enterococcus faecalis TX0027, version 2.01: 14 reactions and 26 genes.

- N-acetyl-D-glucosamine + ATP -> N-acetyl-D-glucosamine 6-phosphate(2-) + ADP + proton in the cytosol. N-Acetylglucosamine Kinase (EC 2.7.1.59), no gene assigned.
- N-acetyl-D-glucosamine 6-phosphate(2-) <-> N-Acetyl-D-glucosamine 1-phosphate in the cytosol. Phosphoacetylglucosamine Mutase (EC 5.4.2.3), encoded by HMPREF9501_RS09700 or WP_002356179.1.
- N-Acetyl-D-glucosamine 1-phosphate + proton + UTP -> Diphosphate + UDP-N-acetyl-alpha-D-glucosamine(2-) in the cytosol. UDP-N-Acetylglucosamine Diphosphorylase (EC 2.7.7.23), encoded by 749498.3.800_5_4.peg.
- UDP-N-acetyl-alpha-D-glucosamine(2-) <-> UDP-N-acetyl-D-mannosamine in the cytosol. UDP-N-acetylglucosamine 2-epimerase (EC 5.1.3.14), encoded by HMPREF9501_RS08765 or WP_002387311.1.
- UDP-N-acetyl-D-mannosamine + Undecaprenyl diphospho N-acetyl-glucosamine <-> N-Acetyl-beta-D-mannosaminyl-1,4-N-acetyl-D- glucosaminyldiphosphoundecaprenol + proton + UDP in the cytosol. beta-1,4-N-acetylmannosaminyltransferase (EC 2.4.1.187), no gene assigned.
- Water + UDP-N-acetyl-alpha-D-glucosamine(2-) <-> N-acetyl-D-mannosamine + proton + UDP in the cytosol. UDP-N-acetyl-D-glucosamine 2-epimerase (Hydrolysis) (EC 3.2.1.183, 5.1.3.14, 5.1.3.7), encoded by WP_002387311.1 or HMPREF9501_RS08765.
- N-acetyl-D-mannosamine + ATP -> N-acetyl-D-mannosamine 6-phosphate(2-) + ADP + proton in the cytosol. N-Acetyl-D-Mannosamine Kinase (EC 2.7.1.60), encoded by WP_002365792.1.
- N-acetyl-D-mannosamine 6-phosphate(2-) <-> N-acetyl-D-glucosamine 6-phosphate(2-) in the cytosol. N-acetylmannosamine 6-phosphate epimerase (EC 5.1.3.9), encoded by HMPREF9501_RS09150 or WP_002364901.1 or WP_002364575.1.
- N-acetyl-D-glucosamine 6-phosphate(2-) + Water -> Acetate + D-Glucosamine 6-phosphate in the cytosol. N-Acetylglucosamine-6-Phosphate Deacetylase (EC 3.5.1.25), encoded by WP_002357814.1 or HMPREF9501_RS04115 or WP_002386286.1 or HMPREF9501_RS07055.
- D-Glucosamine 6-phosphate + Water -> D-Fructose 6-phosphate + Ammonium in the cytosol. Glucosamine-6-Phosphate Deaminase (EC 3.5.99.6), encoded by WP_002355352.1 or HMPREF9501_RS12080 or HMPREF9501_RS12005.
- D-Fructose 6-phosphate + L-glutamine -> D-Glucosamine 6-phosphate + L-glutamate in the cytosol. Glutamine-Fructose-6-Phosphate Transaminase (EC 2.6.1.16), encoded by 749498.3.2471.peg.
- UDP-N-acetyl-alpha-D-glucosamine(2-) <-> UDP-N-acetyl-D-galactosamine(2-) in the cytosol. UDP-N-Acetylglucosamine 4-Epimerase (EC 5.1.3.7), encoded by HMPREF9501_RS14075 or HMPREF9501_RS09410 or HMPREF9501_RS16205 or HMPREF9501_RS14965 or HMPREF9501_RS17260.
- Phosphoenolpyruvate + UDP-N-acetyl-alpha-D-glucosamine(2-) <-> hydrogenphosphate + UDP-N-acetyl-3-O-(1-carboxyvinyl)-D-glucosamine in the cytosol. UDP-N-acetylglucosamine 1-carboxyvinyltransferase (EC 2.5.1.7), encoded by WP_002356562.1 or HMPREF9501_RS14470 or HMPREF9501_RS10005 or WP_002357969.1.
- UDP-glucosamine <-> UDP-galactosamine in the cytosol. UDPglucosamine 4-epimerase, encoded by HMPREF9501_RS16205 or HMPREF9501_RS14075 or HMPREF9501_RS09410 or HMPREF9501_RS14965 or HMPREF9501_RS17260.

Subsystem: Aminosugar metabolism